# Biosynthesis of secondary metabolites - Methylophaga marina (part 1 of 2)
KEGG pathway mmaf01110
Organism: Methylophaga marina (Prokaryotes > Bacteria > other Gammaproteobacteria > Methylophaga)
Derived from the reference map by orthology, which does not show that the pathway is active here.
Class: Pathway map

[Valine/isoleucine biosynthesis, pyruvate => valine / 2-oxobutanoate => isoleucine (module M00019, complete in this genome)]
1) Pyruvate <=> (S)-2-Acetolactate. (S)-2-Acetolactate + CO2 <=> 2 Pyruvate (R00226, EC 2.2.1.6). Catalysed by acetolactate synthase I/II/III large subunit: ilvI_1 (GCM100_00190), GCM100_10900, GCM100_13900, ilvB (GCM100_24150), ilvI_2 (GCM100_31250); acetolactate synthase I/III small subunit: ilvH_1 (GCM100_00180), ilvH_2 (GCM100_31240).
2) (S)-2-Acetolactate <=> 3-Hydroxy-3-methyl-2-oxobutanoic acid (R05071, EC 1.1.1.86). Catalysed by ketol-acid reductoisomerase: ilvC_1 (GCM100_00170), ilvC_2 (GCM100_31230).
3) 3-Hydroxy-3-methyl-2-oxobutanoic acid <=> (R)-2,3-Dihydroxy-3-methylbutanoate. (R)-2,3-Dihydroxy-3-methylbutanoate + NADP+ <=> 3-Hydroxy-3-methyl-2-oxobutanoic acid + NADPH + H+ (R04440, EC 1.1.1.86). Catalysed by ketol-acid reductoisomerase: ilvC_1, ilvC_2.
* Alternative to steps 2-3: (S)-2-Acetolactate => (R)-2,3-Dihydroxy-3-methylbutanoate. (R)-2,3-Dihydroxy-3-methylbutanoate + NADP+ <=> (S)-2-Acetolactate + NADPH + H+ (R04439, EC 1.1.1.86). Catalysed by ketol-acid reductoisomerase: ilvC_1, ilvC_2.
4) (R)-2,3-Dihydroxy-3-methylbutanoate <=> 3-Methyl-2-oxobutanoic acid. (R)-2,3-Dihydroxy-3-methylbutanoate <=> 3-Methyl-2-oxobutanoic acid + H2O (R04441, EC 4.2.1.9). Catalysed by dihydroxy-acid dehydratase: ilvD (GCM100_18100).
5) 3-Methyl-2-oxobutanoic acid <=> L-Valine. L-Valine + 2-Oxoglutarate <=> 3-Methyl-2-oxobutanoic acid + L-Glutamate (R01214, EC 2.6.1.42). Catalysed by branched-chain amino acid aminotransferase: ilvE (GCM100_18320).
6) New starting compound: 2-Oxobutanoate <=> (S)-2-Aceto-2-hydroxybutanoate. Pyruvate + 2-Oxobutanoate <=> (S)-2-Aceto-2-hydroxybutanoate + CO2 (R08648, EC 2.2.1.6). Catalysed by acetolactate synthase I/II/III large subunit: ilvI_1, GCM100_10900, GCM100_13900, ilvB, ilvI_2; acetolactate synthase I/III small subunit: ilvH_1, ilvH_2.
7) (S)-2-Aceto-2-hydroxybutanoate <=> (R)-3-Hydroxy-3-methyl-2-oxopentanoate (R05069, EC 1.1.1.86). Catalysed by ketol-acid reductoisomerase: ilvC_1, ilvC_2.
8) (R)-3-Hydroxy-3-methyl-2-oxopentanoate <=> (R)-2,3-Dihydroxy-3-methylpentanoate. (R)-2,3-Dihydroxy-3-methylpentanoate + NADP+ <=> (R)-3-Hydroxy-3-methyl-2-oxopentanoate + NADPH + H+ (R05068, EC 1.1.1.86). Catalysed by ketol-acid reductoisomerase: ilvC_1, ilvC_2.
9) (R)-2,3-Dihydroxy-3-methylpentanoate <=> (S)-3-Methyl-2-oxopentanoic acid. (R)-2,3-Dihydroxy-3-methylpentanoate <=> (S)-3-Methyl-2-oxopentanoic acid + H2O (R05070, EC 4.2.1.9). Catalysed by dihydroxy-acid dehydratase: ilvD.
10) (S)-3-Methyl-2-oxopentanoic acid <=> L-Isoleucine. L-Isoleucine + 2-Oxoglutarate <=> (S)-3-Methyl-2-oxopentanoic acid + L-Glutamate (R02199, EC 2.6.1.42). Catalysed by branched-chain amino acid aminotransferase: ilvE.

[Histidine biosynthesis, PRPP => histidine (module M00026, complete in this genome)]
1) 5-Phospho-alpha-D-ribose 1-diphosphate <=> 1-(5-Phospho-D-ribosyl)-ATP. 1-(5-Phospho-D-ribosyl)-ATP + Diphosphate <=> ATP + 5-Phospho-alpha-D-ribose 1-diphosphate (R01071, EC 2.4.2.17). Catalysed by ATP phosphoribosyltransferase: hisG (GCM100_19360).
2) 1-(5-Phospho-D-ribosyl)-ATP <=> Phosphoribosyl-AMP. 1-(5-Phospho-D-ribosyl)-ATP + H2O <=> Phosphoribosyl-AMP + Diphosphate (R04035, EC 3.6.1.31). Catalysed by phosphoribosyl-ATP pyrophosphohydrolase: GCM100_14790.
3) Phosphoribosyl-AMP <=> 5-(5-Phospho-D-ribosylaminoformimino)-1-(5-phosphoribosyl)-imidazole-4-carboxamide. Phosphoribosyl-AMP + H2O <=> 5-(5-Phospho-D-ribosylaminoformimino)-1-(5-phosphoribosyl)-imidazole-4-carboxamide (R04037, EC 3.5.4.19). Catalysed by phosphoribosyl-AMP cyclohydrolase: GCM100_05160, hisI (GCM100_14780).
4) 5-(5-Phospho-D-ribosylaminoformimino)-1-(5-phosphoribosyl)-imidazole-4-carboxamide <=> N-(5'-Phospho-D-1'-ribulosylformimino)-5-amino-1-(5''-phospho-D-ribosyl)-4-imidazolecarboxamide (R04640, EC 5.3.1.16). Catalysed by phosphoribosylformimino-5-aminoimidazole carboxamide ribotide isomerase: hisA (GCM100_14750), GCM100_17890.
5) N-(5'-Phospho-D-1'-ribulosylformimino)-5-amino-1-(5''-phospho-D-ribosyl)-4-imidazolecarboxamide <=> D-erythro-1-(Imidazol-4-yl)glycerol 3-phosphate. N-(5'-Phospho-D-1'-ribulosylformimino)-5-amino-1-(5''-phospho-D-ribosyl)-4-imidazolecarboxamide + L-Glutamine <=> D-erythro-1-(Imidazol-4-yl)glycerol 3-phosphate + 1-(5'-Phosphoribosyl)-5-amino-4-imidazolecarboxamide + L-Glutamate (R04558, EC 4.3.2.10). Catalysed by imidazole glycerol-phosphate synthase subunit HisF: GCM100_14760; imidazole glycerol-phosphate synthase subunit HisH: hisH (GCM100_14740).
6) D-erythro-1-(Imidazol-4-yl)glycerol 3-phosphate <=> 3-(Imidazol-4-yl)-2-oxopropyl phosphate. D-erythro-1-(Imidazol-4-yl)glycerol 3-phosphate <=> 3-(Imidazol-4-yl)-2-oxopropyl phosphate + H2O (R03457, EC 4.2.1.19). Catalysed by imidazoleglycerol-phosphate dehydratase: hisB (GCM100_14730).
7) 3-(Imidazol-4-yl)-2-oxopropyl phosphate <=> L-Histidinol phosphate. L-Histidinol phosphate + 2-Oxoglutarate <=> 3-(Imidazol-4-yl)-2-oxopropyl phosphate + L-Glutamate (R03243, EC 2.6.1.9). Catalysed by histidinol-phosphate aminotransferase: hisC2 (GCM100_06250), hisC (GCM100_19380).
8) L-Histidinol phosphate <=> L-Histidinol. L-Histidinol phosphate + H2O <=> L-Histidinol + Orthophosphate (R03013, EC 3.1.3.15). Catalysed by histidinol-phosphatase: GCM100_18070.
9) L-Histidinol <=> L-Histidinal. L-Histidinol + NAD+ <=> L-Histidinal + NADH + H+ (R03012, EC 1.1.1.23). Catalysed by histidinol dehydrogenase: hisD (GCM100_19370).
10) L-Histidinal <=> L-Histidine. L-Histidinal + H2O + NAD+ <=> L-Histidine + NADH + H+ (R01163, EC 1.1.1.23). Catalysed by histidinol dehydrogenase: hisD.

[Heme biosynthesis, plants and bacteria, glutamate => heme (module M00121, complete in this genome)]
1) L-Glutamate <=> L-Glutamyl-tRNA(Glu). tRNA(Glu) + L-Glutamate + ATP <=> L-Glutamyl-tRNA(Glu) + Diphosphate + AMP (R05578, EC 6.1.1.17). Catalysed by glutamyl-tRNA synthetase: gltX (GCM100_12030).
2) L-Glutamyl-tRNA(Glu) <=> (S)-4-Amino-5-oxopentanoate. L-Glutamyl-tRNA(Glu) + NADPH + H+ <=> (S)-4-Amino-5-oxopentanoate + tRNA(Glu) + NADP+ (R04109, EC 1.2.1.70). Catalysed by glutamyl-tRNA reductase: hemA (GCM100_13090).
3) (S)-4-Amino-5-oxopentanoate <=> 5-Aminolevulinate. 5-Aminolevulinate <=> (S)-4-Amino-5-oxopentanoate (R02272, EC 5.4.3.8). Catalysed by glutamate-1-semialdehyde 2,1-aminomutase: hemL (GCM100_21320).
4) 5-Aminolevulinate <=> Porphobilinogen. 2 5-Aminolevulinate <=> Porphobilinogen + 2 H2O (R00036, EC 4.2.1.24). Catalysed by porphobilinogen synthase: hemB (GCM100_23290).
5) Porphobilinogen <=> Hydroxymethylbilane. 4 Porphobilinogen + H2O <=> Hydroxymethylbilane + 4 Ammonia (R00084, EC 2.5.1.61). Catalysed by hydroxymethylbilane synthase: hemC (GCM100_16960).
6) Hydroxymethylbilane <=> Uroporphyrinogen III. Hydroxymethylbilane <=> Uroporphyrinogen III + H2O (R03165, EC 4.2.1.75). Catalysed by uroporphyrinogen-III synthase: hemD (GCM100_16970).
7) Uroporphyrinogen III <=> Coproporphyrinogen III. Uroporphyrinogen III <=> Coproporphyrinogen III + 4 CO2 (R03197, EC 4.1.1.37). Catalysed by uroporphyrinogen decarboxylase: hemE (GCM100_15460).
8) Coproporphyrinogen III <=> Protoporphyrinogen IX. Coproporphyrinogen III + Oxygen <=> Protoporphyrinogen IX + 2 CO2 + 2 H2O (R03220, EC 1.3.3.3). Catalysed by coproporphyrinogen III oxidase: hemF (GCM100_13110). Alternatively: Coproporphyrinogen III + 2 S-Adenosyl-L-methionine <=> Protoporphyrinogen IX + 2 CO2 + 2 L-Methionine + 2 5'-Deoxyadenosine (R06895, EC 1.3.98.3). Catalysed by oxygen-independent coproporphyrinogen III oxidase: hemN-2 (GCM100_13140).
9) Protoporphyrinogen IX => Protoporphyrin. Protoporphyrinogen IX + 3 Acceptor <=> Protoporphyrin + 3 Reduced acceptor (R12605, EC 1.3.99.-). Catalysed by protoporphyrinogen IX oxidase: GCM100_09440.
10) Protoporphyrin <=> Heme. Protoporphyrin + Fe2+ <=> Heme + 2 H+ (R00310, EC 4.98.1.1). Catalysed by protoporphyrin/coproporphyrin ferrochelatase: hemH (GCM100_20740).

[Ubiquinone biosynthesis, prokaryotes, chorismate (+ polyprenyl-PP) => ubiquinol (module M00117, complete in this genome)]
1) Chorismate <=> 4-Hydroxybenzoate. 4-Hydroxybenzoate + Pyruvate <=> Chorismate (R01302, EC 4.1.3.40). Catalysed by chorismate lyase: ubiC (GCM100_21790).
2) 4-Hydroxybenzoate + all-trans-Polyprenyl diphosphate <=> 4-Hydroxy-3-polyprenylbenzoate. all-trans-Polyprenyl diphosphate + 4-Hydroxybenzoate <=> 4-Hydroxy-3-polyprenylbenzoate + Diphosphate (R05000, EC 2.5.1.39). Catalysed by 4-hydroxybenzoate polyprenyltransferase: ubiA (GCM100_21800).
3) 4-Hydroxy-3-polyprenylbenzoate <=> 2-Polyprenylphenol. 2-Polyprenylphenol + CO2 <=> 4-Hydroxy-3-polyprenylbenzoate (R04985, EC 4.1.1.98). Catalysed by 4-hydroxy-3-polyprenylbenzoate decarboxylase: ubiD (GCM100_20560); flavin prenyltransferase: ubiX (GCM100_10440).
4) 2-Polyprenylphenol <=> 2-Polyprenyl-6-hydroxyphenol. 2-Polyprenylphenol + NADPH + H+ + Oxygen <=> 2-Polyprenyl-6-hydroxyphenol + NADP+ + H2O (R08768, EC 1.14.13.240). Catalysed by 2-polyprenylphenol 6-hydroxylase: GCM100_23210.
5) 2-Polyprenyl-6-hydroxyphenol <=> 2-Polyprenyl-6-methoxyphenol. 2-Polyprenyl-6-hydroxyphenol + S-Adenosyl-L-methionine <=> 2-Polyprenyl-6-methoxyphenol + S-Adenosyl-L-homocysteine (R08769, EC 2.1.1.222). Catalysed by 2-polyprenyl-6-hydroxyphenyl methylase / 3-demethylubiquinone-9 3-methyltransferase: ubiG (GCM100_09880).
6) 2-Polyprenyl-6-methoxyphenol <=> 2-Methoxy-6-all-trans-polyprenyl-1,4-benzoquinol. 2-Polyprenyl-6-methoxyphenol + Oxygen <=> 2-Methoxy-6-all-trans-polyprenyl-1,4-benzoquinol + H2O (R12658, EC 1.14.13.-). Catalysed by 2-octaprenyl-6-methoxyphenol hydroxylase: ubiH (GCM100_23220).
7) 2-Methoxy-6-all-trans-polyprenyl-1,4-benzoquinol <=> 5-Methoxy-2-methyl-3-(all-trans-polyprenyl)benzene-1,4-diol. S-Adenosyl-L-methionine + 2-Methoxy-6-all-trans-polyprenyl-1,4-benzoquinol <=> S-Adenosyl-L-homocysteine + 5-Methoxy-2-methyl-3-(all-trans-polyprenyl)benzene-1,4-diol (R09737, EC 2.1.1.201). Catalysed by demethylmenaquinone methyltransferase / 2-methoxy-6-polyprenyl-1,4-benzoquinol methylase: ubiE (GCM100_10380).
8) 5-Methoxy-2-methyl-3-(all-trans-polyprenyl)benzene-1,4-diol <=> 3-Demethylubiquinol. 5-Methoxy-2-methyl-3-(all-trans-polyprenyl)benzene-1,4-diol + Reduced acceptor + Oxygen <=> 3-Demethylubiquinol + Acceptor + H2O (R12067, EC 1.14.99.60). Catalysed by 3-demethoxyubiquinol 3-hydroxylase: coq7 (GCM100_26110).
9) 3-Demethylubiquinol <=> Ubiquinol. S-Adenosyl-L-methionine + 3-Demethylubiquinol <=> S-Adenosyl-L-homocysteine + Ubiquinol (R12657, EC 2.1.1.64). Catalysed by 2-polyprenyl-6-hydroxyphenyl methylase / 3-demethylubiquinone-9 3-methyltransferase: ubiG.

[Siroheme biosynthesis, glutamyl-tRNA => siroheme (module M00846, complete in this genome)]
1) L-Glutamyl-tRNA(Glu) <=> (S)-4-Amino-5-oxopentanoate. Reaction R04109 (hemA), as in step 2 of module M00121.
2) (S)-4-Amino-5-oxopentanoate <=> 5-Aminolevulinate. Reaction R02272 (hemL), as in step 3 of module M00121.
3) 5-Aminolevulinate <=> Porphobilinogen. Reaction R00036 (hemB), as in step 4 of module M00121.
4) Porphobilinogen <=> Hydroxymethylbilane. Reaction R00084 (hemC), as in step 5 of module M00121.
5) Hydroxymethylbilane <=> Uroporphyrinogen III. Reaction R03165 (hemD), as in step 6 of module M00121.
6) Uroporphyrinogen III <=> Precorrin 2. 2 S-Adenosyl-L-methionine + Uroporphyrinogen III <=> 2 S-Adenosyl-L-homocysteine + Precorrin 2 (R03194, EC 2.1.1.107). Catalysed by uroporphyrin-III C-methyltransferase / precorrin-2 dehydrogenase / sirohydrochlorin ferrochelatase: cysG (GCM100_04200); uroporphyrin-III C-methyltransferase: GCM100_16980.
7) Precorrin 2 <=> Sirohydrochlorin. Precorrin 2 + NAD+ <=> Sirohydrochlorin + NADH + H+ (R03947, EC 1.3.1.76). Catalysed by uroporphyrin-III C-methyltransferase / precorrin-2 dehydrogenase / sirohydrochlorin ferrochelatase: cysG.
8) Sirohydrochlorin <=> Siroheme. Siroheme + 2 H+ <=> Fe2+ + Sirohydrochlorin (R02864, EC 4.99.1.4). Catalysed by uroporphyrin-III C-methyltransferase / precorrin-2 dehydrogenase / sirohydrochlorin ferrochelatase: cysG.

[Shikimate pathway, phosphoenolpyruvate + erythrose-4P => chorismate (module M00022, complete in this genome)]
1) Phosphoenolpyruvate + D-Erythrose 4-phosphate <=> 2-Dehydro-3-deoxy-D-arabino-heptonate 7-phosphate. Phosphoenolpyruvate + D-Erythrose 4-phosphate + H2O <=> 2-Dehydro-3-deoxy-D-arabino-heptonate 7-phosphate + Orthophosphate (R01826, EC 2.5.1.54). Catalysed by 3-deoxy-7-phosphoheptulonate synthase: aroG (GCM100_25480), GCM100_29280.
2) 2-Dehydro-3-deoxy-D-arabino-heptonate 7-phosphate <=> 3-Dehydroquinate. 2-Dehydro-3-deoxy-D-arabino-heptonate 7-phosphate <=> 3-Dehydroquinate + Orthophosphate (R03083, EC 4.2.3.4). Catalysed by shikimate kinase / 3-dehydroquinate synthase: GCM100_17820.
3) 3-Dehydroquinate <=> 3-Dehydroshikimate. 3-Dehydroquinate <=> 3-Dehydroshikimate + H2O (R03084, EC 4.2.1.10). Catalysed by 3-dehydroquinate dehydratase II: aroQ (GCM100_17440).
4) 3-Dehydroshikimate <=> Shikimate. Shikimate + NADP+ <=> 3-Dehydroshikimate + NADPH + H+ (R02413, EC 1.1.1.25). Catalysed by shikimate dehydrogenase: aroE (GCM100_23280).
5) Shikimate <=> Shikimate 3-phosphate. ATP + Shikimate <=> ADP + Shikimate 3-phosphate (R02412, EC 2.7.1.71). Catalysed by shikimate kinase / 3-dehydroquinate synthase: GCM100_17820.
6) Shikimate 3-phosphate <=> 5-O-(1-Carboxyvinyl)-3-phosphoshikimate. Phosphoenolpyruvate + Shikimate 3-phosphate <=> Orthophosphate + 5-O-(1-Carboxyvinyl)-3-phosphoshikimate (R03460, EC 2.5.1.19). Catalysed by 3-phosphoshikimate 1-carboxyvinyltransferase: GCM100_06230.
7) 5-O-(1-Carboxyvinyl)-3-phosphoshikimate <=> Chorismate. 5-O-(1-Carboxyvinyl)-3-phosphoshikimate <=> Chorismate + Orthophosphate (R01714, EC 4.2.3.5). Catalysed by chorismate synthase: GCM100_18610.

[Threonine biosynthesis, aspartate => homoserine => threonine (module M00018, complete in this genome)]
1) L-Aspartate <=> 4-Phospho-L-aspartate. ATP + L-Aspartate <=> ADP + 4-Phospho-L-aspartate (R00480, EC 2.7.2.4). Catalysed by aspartate kinase: GCM100_03060, GCM100_04750.
2) 4-Phospho-L-aspartate <=> L-Aspartate 4-semialdehyde. L-Aspartate 4-semialdehyde + Orthophosphate + NADP+ <=> 4-Phospho-L-aspartate + NADPH + H+ (R02291, EC 1.2.1.11). Catalysed by aspartate-semialdehyde dehydrogenase: asd (GCM100_03700).
3) L-Aspartate 4-semialdehyde <=> L-Homoserine. L-Homoserine + NAD+ <=> L-Aspartate 4-semialdehyde + NADH + H+ (R01773, EC 1.1.1.3). Catalysed by homoserine dehydrogenase: hom (GCM100_21630). Alternatively: L-Homoserine + NADP+ <=> L-Aspartate 4-semialdehyde + NADPH + H+ (R01775, EC 1.1.1.3). Catalysed by homoserine dehydrogenase: hom.
4) L-Homoserine <=> O-Phospho-L-homoserine. ATP + L-Homoserine <=> ADP + O-Phospho-L-homoserine (R01771, EC 2.7.1.39). Catalysed by homoserine kinase type II: thrB (GCM100_11670).
5) O-Phospho-L-homoserine <=> L-Threonine. O-Phospho-L-homoserine + H2O <=> L-Threonine + Orthophosphate (R01466, EC 4.2.3.1). Catalysed by threonine synthase: thrC (GCM100_21640).

[Leucine biosynthesis, 2-oxoisovalerate => 2-oxoisocaproate (module M00432, complete in this genome)]
1) 3-Methyl-2-oxobutanoic acid + Acetyl-CoA <=> alpha-Isopropylmalate. alpha-Isopropylmalate + CoA <=> Acetyl-CoA + 3-Methyl-2-oxobutanoic acid + H2O (R01213, EC 2.3.3.13). Catalysed by 2-isopropylmalate synthase: leuA_1 (GCM100_00150), leuA_2 (GCM100_22320), leuA_3 (GCM100_31210).
2) alpha-Isopropylmalate <=> (2R,3S)-3-Isopropylmalate. alpha-Isopropylmalate <=> 2-Isopropylmaleate + H2O (R03968, EC 4.2.1.33). Catalysed by 3-isopropylmalate/(R)-2-methylmalate dehydratase large subunit: leuC (GCM100_18840); 3-isopropylmalate/(R)-2-methylmalate dehydratase small subunit: leuD (GCM100_03720). Then: (2R,3S)-3-Isopropylmalate <=> 2-Isopropylmaleate + H2O (R04001, EC 4.2.1.33). Catalysed by 3-isopropylmalate/(R)-2-methylmalate dehydratase large subunit: leuC; 3-isopropylmalate/(R)-2-methylmalate dehydratase small subunit: leuD.
3) (2R,3S)-3-Isopropylmalate => 4-Methyl-2-oxopentanoate. (2R,3S)-3-Isopropylmalate + NAD+ <=> (2S)-2-Isopropyl-3-oxosuccinate + NADH + H+ (R04426, EC 1.1.1.85). Catalysed by 3-isopropylmalate dehydrogenase: leuB (GCM100_03710). Then: 4-Methyl-2-oxopentanoate + CO2 <=> (2S)-2-Isopropyl-3-oxosuccinate (R01652). Non-enzymatic.

[dTDP-L-Rha biosynthesis, Glc-1P => dTDP-L-Rha (module M00793, complete in this genome)]
1) D-Glucose 1-phosphate <=> dTDP-glucose. dTTP + D-Glucose 1-phosphate <=> Diphosphate + dTDP-glucose (R02328, EC 2.7.7.24). Catalysed by glucose-1-phosphate thymidylyltransferase: GCM100_08610.
2) dTDP-glucose <=> dTDP-4-oxo-6-deoxy-D-glucose. dTDP-glucose <=> dTDP-4-oxo-6-deoxy-D-glucose + H2O (R06513, EC 4.2.1.46). Catalysed by dTDP-glucose 4,6-dehydratase: rfbB-1 (GCM100_08630), GCM100_10860.
3) dTDP-4-oxo-6-deoxy-D-glucose <=> dTDP-4-dehydro-beta-L-rhamnose (R06514, EC 5.1.3.13). Catalysed by dTDP-4-dehydrorhamnose 3,5-epimerase: GCM100_08600.
4) dTDP-4-dehydro-beta-L-rhamnose <=> dTDP-L-rhamnose. dTDP-L-rhamnose + NADP+ <=> dTDP-4-dehydro-beta-L-rhamnose + NADPH + H+ (R02777, EC 1.1.1.133). Catalysed by dTDP-4-dehydrorhamnose reductase: rfbD (GCM100_08590).

[Cysteine biosynthesis, serine => cysteine (module M00021, complete in this genome)]
1) L-Serine <=> O-Acetyl-L-serine. L-Serine + Acetyl-CoA <=> O-Acetyl-L-serine + CoA (R00586, EC 2.3.1.30). Catalysed by serine O-acetyltransferase: cysE_1 (GCM100_04560), cysE_2 (GCM100_23610).
2) O-Acetyl-L-serine + Hydrogen sulfide <=> L-Cysteine. O-Acetyl-L-serine + Hydrogen sulfide <=> L-Cysteine + Acetate (R00897, EC 2.5.1.47). Catalysed by cysteine synthase: cysK (GCM100_18480).

[Riboflavin biosynthesis, plants and bacteria, GTP => riboflavin/FMN/FAD (module M00125, partly present)]
1) GTP <=> 2,5-Diamino-6-(5-phospho-D-ribosylamino)pyrimidin-4(3H)-one. GTP + 4 H2O <=> Formate + 2,5-Diamino-6-(5-phospho-D-ribosylamino)pyrimidin-4(3H)-one + 2 Orthophosphate (R00425, EC 3.5.4.25). Catalysed by GTP cyclohydrolase II: ribA (GCM100_13820); 3,4-dihydroxy 2-butanone 4-phosphate synthase / GTP cyclohydrolase II: ribB_1 (GCM100_22070), ribB_2 (GCM100_26540).
2) 2,5-Diamino-6-(5-phospho-D-ribosylamino)pyrimidin-4(3H)-one <=> 5-Amino-6-(5'-phosphoribosylamino)uracil. 2,5-Diamino-6-(5-phospho-D-ribosylamino)pyrimidin-4(3H)-one + H2O <=> 5-Amino-6-(5'-phosphoribosylamino)uracil + Ammonia (R03459, EC 3.5.4.26). Catalysed by diaminohydroxyphosphoribosylaminopyrimidine deaminase / 5-amino-6-(5-phosphoribosylamino)uracil reductase: ribD (GCM100_26520).
3) 5-Amino-6-(5'-phosphoribosylamino)uracil <=> 5-Amino-6-(5'-phospho-D-ribitylamino)uracil. 5-Amino-6-(5'-phospho-D-ribitylamino)uracil + NADP+ <=> 5-Amino-6-(5'-phosphoribosylamino)uracil + NADPH + H+ (R03458, EC 1.1.1.193). Catalysed by diaminohydroxyphosphoribosylaminopyrimidine deaminase / 5-amino-6-(5-phosphoribosylamino)uracil reductase: ribD.
4) 5-Amino-6-(5'-phospho-D-ribitylamino)uracil <=> 5-Amino-6-(1-D-ribitylamino)uracil. Reaction R07280. No gene is listed for this step.
5) New starting compound: D-Ribulose 5-phosphate <=> L-3,4-Dihydroxybutan-2-one 4-phosphate. D-Ribulose 5-phosphate <=> L-3,4-Dihydroxybutan-2-one 4-phosphate + Formate (R07281, EC 4.1.99.12). Catalysed by 3,4-dihydroxy 2-butanone 4-phosphate synthase / GTP cyclohydrolase II: ribB_1, ribB_2.
6) 5-Amino-6-(1-D-ribitylamino)uracil + L-3,4-Dihydroxybutan-2-one 4-phosphate <=> 6,7-Dimethyl-8-(D-ribityl)lumazine. 5-Amino-6-(1-D-ribitylamino)uracil + L-3,4-Dihydroxybutan-2-one 4-phosphate <=> 6,7-Dimethyl-8-(D-ribityl)lumazine + 2 H2O + Orthophosphate (R04457, EC 2.5.1.78). Catalysed by 6,7-dimethyl-8-ribityllumazine synthase: ribH (GCM100_22170).
7) 6,7-Dimethyl-8-(D-ribityl)lumazine <=> Riboflavin. 2 6,7-Dimethyl-8-(D-ribityl)lumazine <=> Riboflavin + 5-Amino-6-(1-D-ribitylamino)uracil (R00066, EC 2.5.1.9). Catalysed by riboflavin synthase: ribC (GCM100_26530).
8) Riboflavin <=> FMN. ATP + Riboflavin <=> ADP + FMN (R00549, EC 2.7.1.26). Catalysed by riboflavin kinase / FMN adenylyltransferase: GCM100_07730.
9) FMN <=> FAD. ATP + FMN <=> Diphosphate + FAD (R00161, EC 2.7.7.2). Catalysed by riboflavin kinase / FMN adenylyltransferase: GCM100_07730.

[C5 isoprenoid biosynthesis, non-mevalonate pathway (module M00096, partly present)]
1) D-Glyceraldehyde 3-phosphate + Pyruvate <=> 1-Deoxy-D-xylulose 5-phosphate. Pyruvate + D-Glyceraldehyde 3-phosphate <=> 1-Deoxy-D-xylulose 5-phosphate + CO2 (R05636, EC 2.2.1.7). Catalysed by 1-deoxy-D-xylulose-5-phosphate synthase: dxs (GCM100_07760).
2) 1-Deoxy-D-xylulose 5-phosphate <=> 2-C-Methyl-D-erythritol 4-phosphate. 2-C-Methyl-D-erythritol 4-phosphate + NADP+ <=> 1-Deoxy-D-xylulose 5-phosphate + NADPH + H+ (R05688, EC 1.1.1.267). Catalysed by 1-deoxy-D-xylulose-5-phosphate reductoisomerase: dxr (GCM100_08170).
3) 2-C-Methyl-D-erythritol 4-phosphate <=> 4-(Cytidine 5'-diphospho)-2-C-methyl-D-erythritol. 2-C-Methyl-D-erythritol 4-phosphate + CTP <=> 4-(Cytidine 5'-diphospho)-2-C-methyl-D-erythritol + Diphosphate (R05633, EC 2.7.7.60). Catalysed by 2-C-methyl-D-erythritol 4-phosphate cytidylyltransferase: ispD (GCM100_04250).
4) 4-(Cytidine 5'-diphospho)-2-C-methyl-D-erythritol <=> 2-Phospho-4-(cytidine 5'-diphospho)-2-C-methyl-D-erythritol. 4-(Cytidine 5'-diphospho)-2-C-methyl-D-erythritol + ATP <=> 2-Phospho-4-(cytidine 5'-diphospho)-2-C-methyl-D-erythritol + ADP (R05634, EC 2.7.1.148). Catalysed by 4-diphosphocytidyl-2-C-methyl-D-erythritol kinase: ispE (GCM100_13060).
5) 2-Phospho-4-(cytidine 5'-diphospho)-2-C-methyl-D-erythritol <=> 2-C-Methyl-D-erythritol 2,4-cyclodiphosphate. 2-Phospho-4-(cytidine 5'-diphospho)-2-C-methyl-D-erythritol <=> 2-C-Methyl-D-erythritol 2,4-cyclodiphosphate + CMP (R05637, EC 4.6.1.12). Catalysed by 2-C-methyl-D-erythritol 2,4-cyclodiphosphate synthase: ispF (GCM100_04240).
6) 2-C-Methyl-D-erythritol 2,4-cyclodiphosphate <=> 1-Hydroxy-2-methyl-2-butenyl 4-diphosphate. 2-C-Methyl-D-erythritol 2,4-cyclodiphosphate + 2 Reduced ferredoxin <=> 1-Hydroxy-2-methyl-2-butenyl 4-diphosphate + H2O + 2 Oxidized ferredoxin (R08689, EC 1.17.7.1). Catalysed by (E)-4-hydroxy-3-methylbut-2-enyl-diphosphate synthase: ispG (GCM100_26260). Alternatively: 1-Hydroxy-2-methyl-2-butenyl 4-diphosphate + H2O + Oxidized flavodoxin <=> 2-C-Methyl-D-erythritol 2,4-cyclodiphosphate + Reduced flavodoxin (R10859, EC 1.17.7.3). Catalysed by (E)-4-hydroxy-3-methylbut-2-enyl-diphosphate synthase: ispG.
7) 1-Hydroxy-2-methyl-2-butenyl 4-diphosphate <=> Isopentenyl diphosphate. 1-Hydroxy-2-methyl-2-butenyl 4-diphosphate + 2 Reduced ferredoxin + 2 H+ <=> Isopentenyl diphosphate + 2 Oxidized ferredoxin + H2O (R05884, EC 1.17.7.4). Catalysed by 4-hydroxy-3-methylbut-2-en-1-yl diphosphate reductase: ispH (GCM100_28460).
8) Isopentenyl diphosphate <=> Dimethylallyl diphosphate. Reaction R01123. No gene is listed for this step.

[Lysine biosynthesis, DAP aminotransferase pathway, aspartate => lysine (module M00527, partly present)]
1) L-Aspartate <=> 4-Phospho-L-aspartate. Reaction R00480 (GCM100_03060, GCM100_04750), as in step 1 of module M00018.
2) 4-Phospho-L-aspartate <=> L-Aspartate 4-semialdehyde. Reaction R02291 (asd), as in step 2 of module M00018.
3) L-Aspartate 4-semialdehyde <=> (2S,4S)-4-Hydroxy-2,3,4,5-tetrahydrodipicolinate. L-Aspartate 4-semialdehyde + Pyruvate <=> (2S,4S)-4-Hydroxy-2,3,4,5-tetrahydrodipicolinate + H2O (R10147, EC 4.3.3.7). Catalysed by 4-hydroxy-tetrahydrodipicolinate synthase: dapA_1 (GCM100_00250), dapA_2 (GCM100_31310).
4) (2S,4S)-4-Hydroxy-2,3,4,5-tetrahydrodipicolinate <=> 2,3,4,5-Tetrahydrodipicolinate. 2,3,4,5-Tetrahydrodipicolinate + NAD+ + H2O <=> (2S,4S)-4-Hydroxy-2,3,4,5-tetrahydrodipicolinate + NADH + H+ (R04198, EC 1.17.1.8). Catalysed by 4-hydroxy-tetrahydrodipicolinate reductase: dapB (GCM100_12650). Alternatively: 2,3,4,5-Tetrahydrodipicolinate + NADP+ + H2O <=> (2S,4S)-4-Hydroxy-2,3,4,5-tetrahydrodipicolinate + NADPH + H+ (R04199, EC 1.17.1.8). Catalysed by 4-hydroxy-tetrahydrodipicolinate reductase: dapB.
5) 2,3,4,5-Tetrahydrodipicolinate <=> LL-2,6-Diaminoheptanedioate. Reaction R07613. No gene is listed for this step.
6) LL-2,6-Diaminoheptanedioate <=> meso-2,6-Diaminoheptanedioate (R02735, EC 5.1.1.7). Catalysed by diaminopimelate epimerase: dapF (GCM100_11720).
7) meso-2,6-Diaminoheptanedioate <=> L-Lysine. meso-2,6-Diaminoheptanedioate <=> L-Lysine + CO2 (R00451, EC 4.1.1.20). Catalysed by diaminopimelate decarboxylase: GCM100_11730.

[Tryptophan biosynthesis, chorismate => tryptophan (module M00023, partly present)]
1) Chorismate <=> Anthranilate. Chorismate + Ammonia <=> Anthranilate + Pyruvate + H2O (R00985, EC 4.1.3.27). Catalysed by anthranilate synthase component I: trpE (GCM100_02930). Alternatively: Chorismate + L-Glutamine <=> Anthranilate + Pyruvate + L-Glutamate (R00986, EC 4.1.3.27). Catalysed by anthranilate synthase component I: trpE.
2) Anthranilate <=> N-(5-Phospho-D-ribosyl)anthranilate. N-(5-Phospho-D-ribosyl)anthranilate + Diphosphate <=> Anthranilate + 5-Phospho-alpha-D-ribose 1-diphosphate (R01073, EC 2.4.2.18). Catalysed by anthranilate phosphoribosyltransferase: trpD_1 (GCM100_02950).
3) N-(5-Phospho-D-ribosyl)anthranilate <=> 1-(2-Carboxyphenylamino)-1-deoxy-D-ribulose 5-phosphate (R03509, EC 5.3.1.24). Catalysed by phosphoribosylanthranilate isomerase: trpF (GCM100_03670).
4) 1-(2-Carboxyphenylamino)-1-deoxy-D-ribulose 5-phosphate <=> Indoleglycerol phosphate. 1-(2-Carboxyphenylamino)-1-deoxy-D-ribulose 5-phosphate <=> Indoleglycerol phosphate + CO2 + H2O (R03508, EC 4.1.1.48). Catalysed by indole-3-glycerol phosphate synthase: trpC (GCM100_02960).
5) Indoleglycerol phosphate <=> L-Tryptophan. L-Serine + Indoleglycerol phosphate <=> L-Tryptophan + D-Glyceraldehyde 3-phosphate + H2O (R02722, EC 4.2.1.20). Catalysed by tryptophan synthase alpha chain: trpA (GCM100_03650); tryptophan synthase beta chain: trpB (GCM100_03660).

[Ornithine-ammonia cycle (module M00978, partly present)]
1) Ammonia <=> L-Glutamine. ATP + L-Glutamate + Ammonia <=> ADP + Orthophosphate + L-Glutamine (R00253, EC 6.3.1.2). Catalysed by glutamine synthetase: GCM100_06740, GCM100_18940, GCM100_22020, glnN (GCM100_28190).
2) L-Glutamine <=> Carbamoyl phosphate. 2 ATP + L-Glutamine + HCO3- + H2O <=> 2 ADP + Orthophosphate + L-Glutamate + Carbamoyl phosphate (R00575, EC 6.3.5.5). Catalysed by carbamoyl-phosphate synthase large subunit: carB (GCM100_23320); carbamoyl-phosphate synthase small subunit: carA (GCM100_23310).
3) Carbamoyl phosphate <=> L-Citrulline. Carbamoyl phosphate + L-Ornithine <=> Orthophosphate + L-Citrulline (R01398, EC 2.1.3.3). Catalysed by ornithine carbamoyltransferase: argF_1 (GCM100_00100), argF_2 (GCM100_31160).
4) L-Citrulline <=> N-(L-Arginino)succinate. ATP + L-Citrulline + L-Aspartate <=> AMP + Diphosphate + N-(L-Arginino)succinate (R01954, EC 6.3.4.5). Catalysed by argininosuccinate synthase: argG (GCM100_28610).
5) N-(L-Arginino)succinate <=> L-Arginine. N-(L-Arginino)succinate <=> Fumarate + L-Arginine (R01086, EC 4.3.2.1). Catalysed by argininosuccinate lyase: argH (GCM100_16940).
6) L-Arginine <=> CO2 + Ammonia. Reaction R13308. No gene is listed for this step.

[Pantothenate biosynthesis, valine/L-aspartate => pantothenate (module M00119, partly present)]
1) L-Valine <=> 3-Methyl-2-oxobutanoic acid. Reaction R01214 (ilvE), as in step 5 of module M00019.
2) 3-Methyl-2-oxobutanoic acid <=> 2-Dehydropantoate. 5,10-Methylenetetrahydrofolate + 3-Methyl-2-oxobutanoic acid + H2O <=> Tetrahydrofolate + 2-Dehydropantoate (R01226, EC 2.1.2.11). Catalysed by 3-methyl-2-oxobutanoate hydroxymethyltransferase: panB (GCM100_26600).
3) 2-Dehydropantoate <=> (R)-Pantoate. Reaction R02472. No gene is listed for this step.
4) New starting compound: L-Aspartate <=> beta-Alanine. L-Aspartate <=> beta-Alanine + CO2 (R00489, EC 4.1.1.11). Catalysed by aspartate 1-decarboxylase: panD (GCM100_26620).
5) (R)-Pantoate + beta-Alanine <=> Pantothenate. ATP + (R)-Pantoate + beta-Alanine <=> AMP + Diphosphate + Pantothenate (R02473, EC 6.3.2.1). Catalysed by pantoate--beta-alanine ligase: panC (GCM100_26610).

[Trehalose biosynthesis, D-glucose-1P => trehalose (module M00565, partly present)]
1) D-Glucose 1-phosphate <=> ADP-glucose. ATP + D-Glucose 1-phosphate <=> Diphosphate + ADP-glucose (R00948, EC 2.7.7.27). Catalysed by glucose-1-phosphate adenylyltransferase: glgC (GCM100_26300).
2) ADP-glucose <=> Amylose. ADP-glucose + Amylose <=> ADP + Amylose (R02421, EC 2.4.1.21). Catalysed by starch synthase: GCM100_23050.
3) Amylose <=> Starch (R02110, EC 2.4.1.18). Catalysed by 1,4-alpha-glucan branching enzyme: glgB (GCM100_26290).
4) Starch <=> Maltodextrin. Reaction R11261. No gene is listed for this step.
5) Maltodextrin <=> 1-alpha-D-[(1->4)-alpha-D-Glucosyl](n-1)-alpha-D-glucopyranoside. Reaction R01824. No gene is listed for this step.
6) 1-alpha-D-[(1->4)-alpha-D-Glucosyl](n-1)-alpha-D-glucopyranoside <=> alpha,alpha-Trehalose. Reaction R11256. No gene is listed for this step.

[C10-C20 isoprenoid biosynthesis, bacteria (module M00364, partly present)]
1) Dimethylallyl diphosphate + Isopentenyl diphosphate <=> Geranyl diphosphate. Dimethylallyl diphosphate + Isopentenyl diphosphate <=> Diphosphate + Geranyl diphosphate (R01658, EC 2.5.1.1). Catalysed by farnesyl diphosphate synthase: GCM100_07750.
2) Geranyl diphosphate + Isopentenyl diphosphate <=> trans,trans-Farnesyl diphosphate. Geranyl diphosphate + Isopentenyl diphosphate <=> Diphosphate + trans,trans-Farnesyl diphosphate (R02003, EC 2.5.1.10). Catalysed by farnesyl diphosphate synthase: GCM100_07750.
3) trans,trans-Farnesyl diphosphate + Isopentenyl diphosphate <=> Geranylgeranyl diphosphate. Reaction R02061. No gene is listed for this step.

[Further reactions]
* Geranylgeranyl diphosphate <=> Prephytoene diphosphate. 2 Geranylgeranyl diphosphate <=> Diphosphate + Prephytoene diphosphate (R02065, EC 2.5.1.32). Catalysed by 15-cis-phytoene synthase: GCM100_12440.
* Prephytoene diphosphate <=> 15-cis-Phytoene. Prephytoene diphosphate <=> Diphosphate + 15-cis-Phytoene (R04218, EC 2.5.1.32). Catalysed by 15-cis-phytoene synthase: GCM100_12440.
* trans-Anhydromevalonate 5-phosphate <=> Isopentenyl phosphate. trans-Anhydromevalonate 5-phosphate <=> Isopentenyl phosphate + CO2 (R12895, EC 4.1.1.126). Catalysed by flavin prenyltransferase: ubiX.
* 2-Phosphoglycolate <=> Glycolate. 2-Phosphoglycolate + H2O <=> Glycolate + Orthophosphate (R01334, EC 3.1.3.18). Catalysed by phosphoglycolate phosphatase: gph1 (GCM100_02920), GCM100_10870, GCM100_22490.
* Hydrogen peroxide <=> Oxygen. 2 Hydrogen peroxide <=> Oxygen + 2 H2O (R00009, EC 1.11.1.6). Catalysed by catalase: GCM100_01740, katB (GCM100_09690), GCM100_25210.
* Glycine <=> L-Serine. 5,10-Methylenetetrahydrofolate + Glycine + H2O <=> Tetrahydrofolate + L-Serine (R00945, EC 2.1.2.1). Catalysed by glycine hydroxymethyltransferase: GCM100_26490.
* Glycine <=> Ammonia. Glycine + Tetrahydrofolate + NAD+ <=> 5,10-Methylenetetrahydrofolate + Ammonia + CO2 + NADH + H+ (R01221, EC 1.4.1.27). Catalysed by dihydrolipoyl dehydrogenase: GCM100_09070, lpdA (GCM100_28590); glycine cleavage system T protein (aminomethyltransferase): GCM100_16770, GCM100_16780; glycine cleavage system H protein: GCM100_26330.
* Demethylmenaquinol <=> Menaquinol. Demethylmenaquinol + S-Adenosyl-L-methionine <=> Menaquinol + S-Adenosyl-L-homocysteine (R09736, EC 2.1.1.163). Catalysed by demethylmenaquinone methyltransferase / 2-methoxy-6-polyprenyl-1,4-benzoquinol methylase: ubiE.
* D-Fructose 6-phosphate <=> D-Mannose 6-phosphate. D-Mannose 6-phosphate <=> D-Fructose 6-phosphate (R00772, EC 5.3.1.8). Catalysed by mannose-1-phosphate guanylyltransferase / mannose-6-phosphate isomerase: xanB (GCM100_23740).
* D-Mannose 6-phosphate <=> D-Mannose 1-phosphate (R01818, EC 5.4.2.8). Catalysed by phosphomannomutase: manB (GCM100_23750); phosphomannomutase / phosphoglucomutase: GCM100_11180.
* D-Mannose 1-phosphate <=> GDP-mannose. GTP + D-Mannose 1-phosphate <=> Diphosphate + GDP-mannose (R00885, EC 2.7.7.13). Catalysed by mannose-1-phosphate guanylyltransferase / mannose-6-phosphate isomerase: xanB.
* Anthraniloyl-CoA <=> 2-Methylquinolin-4-ol. Anthraniloyl-CoA + 2 Malonyl-CoA <=> 2-Methylquinolin-4-ol + 3 CO2 + 3 CoA (R12049, EC 2.3.1.-). Catalysed by acyl carrier protein: GCM100_19540, GCM100_19550, acpP (GCM100_30900).
* Indoleglycerol phosphate <=> Indole. Indoleglycerol phosphate <=> Indole + D-Glyceraldehyde 3-phosphate (R02340, EC 4.2.1.20). Catalysed by tryptophan synthase alpha chain: trpA; tryptophan synthase beta chain: trpB.
* L-Methionine <=> S-Adenosyl-L-methionine. Orthophosphate + Diphosphate + S-Adenosyl-L-methionine <=> ATP + L-Methionine + H2O (R00177, EC 2.5.1.6). Catalysed by S-adenosylmethionine synthetase: metK (GCM100_18750).
* Acetyl-CoA + Oxaloacetate <=> Citrate. Citrate + CoA <=> Acetyl-CoA + H2O + Oxaloacetate (R00351, EC 2.3.3.5). Catalysed by 2-methylcitrate synthase: GCM100_24310.
* Citrate <=> cis-Aconitate. Citrate <=> cis-Aconitate + H2O (R01325, EC 4.2.1.3). Catalysed by aconitate hydratase 2 / 2-methylisocitrate dehydratase: acnB (GCM100_28670).
* cis-Aconitate <=> Isocitrate. Isocitrate <=> cis-Aconitate + H2O (R01900, EC 4.2.1.3). Catalysed by aconitate hydratase 2 / 2-methylisocitrate dehydratase: acnB.
* Chorismate <=> Prephenate (R01715, EC 5.4.99.5). Catalysed by chorismate mutase / prephenate dehydratase: GCM100_28450.
* Prephenate <=> Phenylpyruvate. Prephenate <=> Phenylpyruvate + H2O + CO2 (R01373, EC 4.2.1.51). Catalysed by chorismate mutase / prephenate dehydratase: GCM100_28450.
* Phenylpyruvate <=> L-Phenylalanine. L-Phenylalanine + 2-Oxoglutarate <=> Phenylpyruvate + L-Glutamate (R00694, EC 2.6.1.1, 2.6.1.9). Catalysed by aspartate aminotransferase: aatA (GCM100_04990); histidinol-phosphate aminotransferase: hisC2, hisC.
* L-Arogenate <=> L-Phenylalanine. L-Arogenate <=> L-Phenylalanine + H2O + CO2 (R00691, EC 4.2.1.51). Catalysed by chorismate mutase / prephenate dehydratase: GCM100_28450.
* L-Glutamate + L-Cysteine => gamma-L-Glutamyl-L-cysteine. ATP + L-Glutamate + L-Cysteine <=> ADP + Orthophosphate + gamma-L-Glutamyl-L-cysteine (R00894, EC 6.3.2.2). Catalysed by glutamate---cysteine ligase: GCM100_18040.
